Amino acids and related molecules in an organism or community that the file does not name
Subsystem of SRR9205914.asm1 (Gibbons-Lab/2021_microbiome_course_data), a genome-scale metabolic model of an organism or community that the file does not name. It holds 13 reactions and 12 genes.
The model file names no subsystems; reactions are grouped by the subsystem or pathway that their identifiers have in BiGG, VMH, KEGG or MetaCyc, so a group may be only a fragment of its pathway.

- (R)-2,3-Dihydroxy-3-methylpentanoate → R 2 Oxo 3 methylpentanoate + H2O in the cytosol. Dihydroxy acid dehydratase  2 3 dihydroxy 3 methylpentanoate, encoded by k141_18_31.
- H2O + L-Isoleucine + NAD+ ⇌ R 2 Oxo 3 methylpentanoate + H+ + NADH + Ammonium in the cytosol. Isoleucine dehydrogenase (EC 1.4.1.20, 1.4.1.9), no gene assigned.
- L-Glutamine + 5-[(5-phospho-1-deoxyribulos-1-ylamino)methylideneamino]-1-(5-phosphoribosyl)imidazole-4-carboxamide → 5-Amino-1-(5-Phospho-D-ribosyl)imidazole-4-carboxamide + D-erythro-1-(Imidazol-4-yl)glycerol 3-phosphate + L-Glutamate + H+ in the cytosol. Imidazole glycerol 3 phosphate synthase (EC 2.4.2.-, 4.1.3.-), encoded by k141_21_34 or (k141_21_32 and k141_21_34).
- D-erythro-1-(Imidazol-4-yl)glycerol 3-phosphate → H2O + 3-(Imidazol-4-yl)-2-oxopropyl phosphate in the cytosol. Imidazoleglycerol phosphate dehydratase (EC 4.2.1.19), encoded by k141_21_31.
- L-Glutamate + 3-(Imidazol-4-yl)-2-oxopropyl phosphate ⇌ 2-Oxoglutarate + L-Histidinol phosphate in the cytosol. Histidinol phosphate transaminase (EC 2.6.1.9), encoded by k141_21_30.
- 2-Oxoglutarate + L Ornithine → L-Glutamate 5-semialdehyde + L-Glutamate in the cytosol. Ornithine transaminase (EC 2.6.1.13), encoded by k141_64_54.
- 4-Imidazolone-5-propanoate + H2O → N-Formimidoyl-L-glutamate in the cytosol. Imidazolonepropionase (EC 3.5.2.7), encoded by k141_46_16.
- Carbamoyl phosphate + L Ornithine ⇌ L-Citrulline + H+ + Phosphate in the cytosol. Ornithine carbamoyltransferase (EC 2.1.3.3), encoded by k141_1_36.
- H2O + 1-(5-Phosphoribosyl)-AMP → 1-(5-Phosphoribosyl)-5-[(5-phosphoribosylamino)methylideneamino]imidazole-4-carboxamide in the cytosol. Phosphoribosyl AMP cyclohydrolase (EC 3.5.4.19), encoded by k141_21_35.
- L-Cysteine + H2O → Hydrogen sulfide + Ammonium + Pyruvate in the cytosol. Tryptophanase  L cysteine (EC 4.4.1.1, 4.4.1.28, 4.4.1.8), encoded by k141_65_125.
- 2-keto-4-methylthiobutyrate + L-Aspartate → L-Methionine + Oxaloacetate in the cytosol. 2 keto 4 methylthiobutyrate transamination, encoded by k141_46_40.
- Hydrogen peroxide + L-Methionine → H2O + L Methionine S oxide in the cytosol. L methionine S oxide reductase  H2O2, encoded by k141_46_17.
- L Methionine S oxide + Reduced thioredoxin → H2O + L-Methionine + Oxidized thioredoxin in the cytosol. L methionine S oxide reductase  trdrd (EC 1.8.4.13, 1.8.4.14), encoded by k141_46_17.

Genes: k141_18_31, k141_21_30, k141_21_34, k141_21_32, k141_21_31, k141_46_16, k141_46_17, k141_1_36, k141_64_54, k141_21_35, k141_65_125, k141_46_40